BIFIDOSHUNT2 in an organism or community that the file does not name
Subsystem of Caccosoma_faecigallinarum_corn_gapFilled_adapted (ParkinsonLab/Chicken_microbiome), a genome-scale metabolic model of an organism or community that the file does not name. It holds 31 reactions and 9 genes.

reaction | equation | compartment | EC | gene rule | PMID
ATP:acetate phosphotransferase | ATP + Acetate <-> ADP + Acetylphosphate | cytosol | 2.7.2.15, 2.7.2.1 | k141_77_5647_4484 | -
2-phospho-D-glycerate hydro-lyase (phosphoenolpyruvate-forming) | 2-Phospho-D-glycerate <-> H2O + Phosphoenolpyruvate | cytosol | 4.2.1.11 | k141_132_1855_3147 | -
ATP:pyruvate 2-O-phosphotransferase | ADP + H+ + Phosphoenolpyruvate -> ATP + Pyruvate | cytosol | 2.7.1.40 | k141_151_11918_13312 or k141_216_45863_47248 | -
GTP:pyruvate 2-O-phosphotransferase | H+ + Phosphoenolpyruvate + GDP -> Pyruvate + GTP | cytosol | 2.7.1.40 | k141_151_11918_13312 or k141_216_45863_47248 | -
CTP:pyruvate 2-O-phosphotransferase | H+ + Phosphoenolpyruvate + CDP -> Pyruvate + CTP | cytosol | 2.7.1.40 | k141_151_11918_13312 or k141_216_45863_47248 | -
UTP:pyruvate 2-O-phosphotransferase | H+ + UDP + Phosphoenolpyruvate -> Pyruvate + UTP | cytosol | 2.7.1.40 | k141_151_11918_13312 or k141_216_45863_47248 | -
ITP:pyruvate 2-O-phosphotransferase | H+ + Phosphoenolpyruvate + IDP -> Pyruvate + ITP | cytosol | 2.7.1.40 | k141_151_11918_13312 or k141_216_45863_47248 | -
dATP:pyruvate 2-O-phosphotransferase | H+ + Phosphoenolpyruvate + dADP -> Pyruvate + dATP | cytosol | 2.7.1.40 | k141_151_11918_13312 or k141_216_45863_47248 | -
dGTP:pyruvate 2-O-phosphotransferase | H+ + Phosphoenolpyruvate + dGDP -> Pyruvate + dGTP | cytosol | 2.7.1.40 | k141_151_11918_13312 or k141_216_45863_47248 | -
NTP:pyruvate O2-phosphotransferase | H+ + Phosphoenolpyruvate + NDP -> Pyruvate + NTP | cytosol | 2.7.1.40 | k141_151_11918_13312 or k141_216_45863_47248 | -
D-glucose-6-phosphate aldose-ketose-isomerase | D-glucose-6-phosphate <-> D-fructose-6-phosphate | cytosol | 5.3.1.9 | k141_208_5380_4172 | -
D-Fructose 6-phosphate:D-glyceraldehyde-3-phosphate glycolaldehyde transferase | D-fructose-6-phosphate + Glyceraldehyde3-phosphate <-> D-Xylulose5-phosphate + D-Erythrose4-phosphate | cytosol | 2.2.1.1 | k141_203_20498_18558 | -
D-Ribulose-5-phosphate 3-epimerase | D-Ribulose5-phosphate <-> D-Xylulose5-phosphate | cytosol | 5.1.3.1 | - | -
Sedoheptulose-7-phosphate:D-glyceraldehyde-3-phosphate glycolaldehyde transferase | Glyceraldehyde3-phosphate + Sedoheptulose7-phosphate <-> ribose-5-phosphate + D-Xylulose5-phosphate | cytosol | 2.2.1.1 | k141_203_20498_18558 | -
D-ribose-5-phosphate aldose-ketose-isomerase | ribose-5-phosphate <-> D-Ribulose5-phosphate | cytosol | 5.3.1.6 | - | -
D-ribose-5-phosphate aldose-ketose-isomerase | alpha-D-Ribose 5-phosphate <-> D-Ribulose5-phosphate | cytosol | 5.3.1.6 | - | -
sedoheptulose-7-phosphate:D-glyceraldehyde-3-phosphate glycolaldehydetransferase | ribose-5-phosphate + Aminofructose 6-phosphate <-> Sedoheptulose7-phosphate + Iminoerythrose 4-phosphate | cytosol | 2.2.1.1 | k141_203_20498_18558 | -
D-Sedoheptulose-7-phosphate:thiamin diphosphate glycolaldehydetransferase | Sedoheptulose7-phosphate + TPP <-> ribose-5-phosphate + 2-(1,2-Dihydroxyethyl)-TPP | cytosol | 2.2.1.1 | k141_203_20498_18558 | -
D-xylulose-5-phosphate:thiamin diphosphate glycolaldehydetransferase | D-Xylulose5-phosphate + TPP <-> Glyceraldehyde3-phosphate + 2-(1,2-Dihydroxyethyl)-TPP | cytosol | 2.2.1.1 | k141_203_20498_18558 | -
D-Glyceraldehyde-3-phosphate:NAD+ oxidoreductase(phosphorylating) | Phosphate + NAD + Glyceraldehyde3-phosphate <-> H+ + NADH + 1,3-Bisphospho-D-glycerate | cytosol | 1.2.1.12 | k141_216_42723_43745 | -
ATP:3-phospho-D-glycerate 1-phosphotransferase | ATP + 3-Phosphoglycerate <-> ADP + 1,3-Bisphospho-D-glycerate | cytosol | 2.7.2.3 | k141_216_43820_45028 | -
Sedoheptulose-7-phosphate:D-glyceraldehyde-3-phosphate glycolaldehyde transferase | Glyceraldehyde3-phosphate + Sedoheptulose7-phosphate <-> D-Xylulose5-phosphate + alpha-D-Ribose 5-phosphate | cytosol | 2.2.1.1 | k141_203_20498_18558 | -
beta-D-Fructose 6-phosphate:D-glyceraldehyde-3-phosphate glycolaldehyde transferase | Glyceraldehyde3-phosphate + 6-O-phosphonato-beta-D-fructofuranose <-> D-Xylulose5-phosphate + D-Erythrose4-phosphate | cytosol | 2.2.1.1 | k141_203_20498_18558 | -
sedoheptulose-7-phosphate:D-glyceraldehyde-3-phosphate glycolaldehydetransferase | Aminofructose 6-phosphate + alpha-D-Ribose 5-phosphate <-> Sedoheptulose7-phosphate + Iminoerythrose 4-phosphate | cytosol | 2.2.1.1 | k141_203_20498_18558 | -
D-Sedoheptulose-7-phosphate:thiamin diphosphate glycolaldehydetransferase | Sedoheptulose7-phosphate + TPP <-> 2-(1,2-Dihydroxyethyl)-TPP + alpha-D-Ribose 5-phosphate | cytosol | 2.2.1.1 | k141_203_20498_18558 | -
beta-D-Glucose 6-phosphate ketol-isomerase | beta-D-Glucose 6-phosphate <-> D-fructose-6-phosphate | cytosol | 5.3.1.9 | k141_208_5380_4172 | -
2-Phospho-D-glycerate 2,3-phosphomutase | 2-Phospho-D-glycerate <-> 3-Phosphoglycerate | cytosol | 5.4.2.12 | k141_132_210_1781 | -
alpha-D-Glucose 6-phosphate ketol-isomerase | D-glucose-6-phosphate <-> beta-D-Glucose 6-phosphate | cytosol | 5.3.1.9 | k141_208_5380_4172 | -
3-Phospho-D-erythronate hydro-lyase | 3-Phospho-D-erythronate <-> H2O + Phosphoenol-4-deoxy-3-tetrulosonate | cytosol | 4.2.1.11 | k141_132_1855_3147 | -
alpha-D-Glucose 6-phosphate ketol-isomerase | 6-O-phosphonato-alpha-D-glucopyranose <-> 6-O-phosphonato-beta-D-fructofuranose | cytosol | 5.3.1.9 | k141_208_5380_4172 | -
Ribulose Phosphate 3 Epimerase | L-ribulose-5-phosphate <-> L-Xylulose 5-phosphate | cytosol | 5.1.3.1 | - | -